SRR9219915.asm1 (Gibbons-Lab/2021_microbiome_course_data): Vitamins and Cofactor Biosynthesis
Organism: an organism or community that the file does not name
4 reactions and 2 genes.
The model file names no subsystems; reactions are grouped by the subsystem or pathway that their identifiers have in BiGG, VMH, KEGG or MetaCyc, so a group may be only a fragment of its pathway.

reaction | equation | compartment | EC | gene rule | PMID
HMPK2: Hydroxymethylpyrimidine kinase (CTP) | 4-Amino-5-hydroxymethyl-2-methylpyrimidine + CTP → 4-Amino-2-methyl-5-phosphomethylpyrimidine + CDP + H+ | cytosol | - | k141_9_185 | -
HMPK3: Hydroxymethylpyrimidine kinase (UTP) | 4-Amino-5-hydroxymethyl-2-methylpyrimidine + UTP → 4-Amino-2-methyl-5-phosphomethylpyrimidine + H+ + UDP | cytosol | - | k141_9_185 | -
HMPK4: Hydroxymethylpyrimidine kinase (GTP) | 4-Amino-5-hydroxymethyl-2-methylpyrimidine + GTP → 4-Amino-2-methyl-5-phosphomethylpyrimidine + GDP + H+ | cytosol | - | k141_9_185 | -
PPNCL: Phosphopantothenate-cysteine ligase | D-4'-Phosphopantothenate + CTP + L-Cysteine → N-((R)-4-Phosphopantothenoyl)-L-cysteine + CDP + H+ + Phosphate | cytosol | 6.3.2.5 | k141_27_558 | -

Genes: k141_9_185, k141_27_558